# De Novo Triacylglycerol Biosynthesis TG(20:3(5Z,8Z,11Z)/22:6(4Z,7Z,10Z,13Z,16Z,19Z)/20:3(8Z,11Z,14Z)) (PW143004)

Organism: Mus musculus
Category: Metabolic
Propagated by homology from PW035841

## Description
A triglyceride (TG, triacylglycerol, TAG, or triacylglyceride) is an ester derived from glycerol and three fatty acids. Triglycerides are the main constituents of body fat in humans and other animals, as well as vegetable fat. They are also present in the blood to enable the bidirectional transference of adipose fat and blood glucose from the liver, and are a major component of human skin oils. (Wikipedia) De novo biosynthesis of triglycerides is also known as the phosphatidic acid pathway, and it is mainly associated with the liver and adipose tissue. All membrane-localized enzymes are coloured dark green in the image. First, dihydroxyacetone phosphate (or glycerone phosphate) from glycolysis is used by the cytosolic enzyme glycerol-3-phosphate dehydrogenase [NAD(+)] to synthesize sn-glycerol 3-phosphate. Second, the mitochondrial outer membrane enzyme glycerol-3-phosphate acyltransferase esterifies an acyl-group to the sn-1 position of sn-glycerol 3-phosphate to form 1-acyl-sn-glycerol 3-phosphate (lysophosphatidic acid or LPA). The next three steps are localized to the endoplasmic reticulum membrane. The enzyme 1-acyl-sn-glycerol-3-phosphate acyltransferase converts LPA into phosphatidic acid (1,2-diacyl-sn-glycerol 3-phosphate) by esterifying an acyl-group to the sn-2 position of the glycerol backbone. Next, magnesium-dependent phosphatidate phosphatase catalyzes the conversion of phosphatidic acid into diacylglycerol. Last, the enzyme diacylglycerol O-acyltransferase synthesizes triacylglycerol from diacylglycerol and a fatty acyl-CoA.